MetaCyc:assimilatory sulfate reduction II in an organism or community that the file does not name
Subsystem of Model Exported from COBRA Toolbox (emilpaulitz/PCM), a genome-scale metabolic model of an organism or community that the file does not name. It holds 7 reactions and 7 genes.

- 2 Glutathione + Adenosine 5-phosphosulfate + 1.40556 prot_G00068 → Adenosine 5-monophosphate + 2 H+, proton + Sulfite + Glutathione disulfide in the chloroplast. APS reductase (EC 1.8.4.9), encoded by ATYo_0_1G55260.
- Adenosine 5-triphosphate + H+, proton + Sulfate + 5.67206 prot_G00706 → Diphosphate, Pyrophosphate + Adenosine 5-phosphosulfate in the chloroplast. ATP sulfurylase (EC 2.7.7.4), encoded by ATYo_0_3G32050.
- 2 Glutathione + Adenosine 5-phosphosulfate + 1.43201 prot_G01099 → Adenosine 5-monophosphate + 2 H+, proton + Sulfite + Glutathione disulfide in the chloroplast. APS reductase (EC 1.8.4.9), encoded by ATYo_0_4G14310.
- Adenosine 5-triphosphate + H+, proton + Sulfate + 5.7425 prot_G01013 → Diphosphate, Pyrophosphate + Adenosine 5-phosphosulfate in the chloroplast. ATP sulfurylase (EC 2.7.7.4), encoded by ATYo_0_4G21890.
- 2 Glutathione + Adenosine 5-phosphosulfate + 1.40251 prot_G01040 → Adenosine 5-monophosphate + 2 H+, proton + Sulfite + Glutathione disulfide in the chloroplast. APS reductase (EC 1.8.4.9), encoded by ATYo_0_4G29340.
- Adenosine 5-triphosphate + H+, proton + Sulfate + 5.74921 prot_G01250 → Diphosphate, Pyrophosphate + Adenosine 5-phosphosulfate in the chloroplast. ATP sulfurylase (EC 2.7.7.4), encoded by ATYo_0_5G42940.
- 7 H+, proton + Sulfite + 6 Reduced ferredoxin + 1.84182 prot_G01325 → 3 H2O, water + 6 Oxidized ferredoxin + Hydrosulfide in the chloroplast. SO3 reductase (EC 1.8.7.1), encoded by ATYo_0_5G13370.

Genes: ATYo_0_1G55260, ATYo_0_4G14310, ATYo_0_4G29340, ATYo_0_3G32050, ATYo_0_4G21890, ATYo_0_5G42940, ATYo_0_5G13370